Generated by homology with MetaCyc database (JunGeng/Microbiota-D3): phytate degradation I
Organism: Haemophilus haemolyticus
3 reactions and 2 genes.

- 1D-myo-inositol 1-monophosphate + H2O -> myo-inositol + phosphate in the system. inositol-1-phosphate monophosphatase;myo-inositol 1-phosphate monophosphatase;inositol-1(or 4)-monophosphatase;myo-inositol-1-phosphate monophosphatase;inositol-phosphate phosphatase (EC 3.1.3.25), encoded by suhB.
- phytate + H2O -> D-myo-inositol (1,2,4,5,6)-pentakisphosphate + phosphate in the system. myo-inositol-hexakisphosphate 3-phosphohydrolase;3-phytase (EC 3.1.3.8), encoded by WP_005644370.1.
- 1D-myo-inositol 2-monophosphate + H2O -> myo-inositol + phosphate in the system. myo-inositol-monophosphate phosphohydrolase;inositol monophosphatase (EC 3.1.3.25), encoded by suhB.

Genes: suhB, WP_005644370.1